SRR9274647.asm1 (Gibbons-Lab/2021_microbiome_course_data): Metabolite Repair
Organism: an organism or community that the file does not name
8 reactions and 2 genes.
The model file names no subsystems; reactions are grouped by the subsystem or pathway that their identifiers have in BiGG, VMH, KEGG or MetaCyc, so a group may be only a fragment of its pathway.

1. NADH hydratase (NADHHR)
   H2O + NADH -> (R)-NADHX  (cytosol)
   Genes: k141_19_170 (can also be spontaneous)

2. NADHX epimerase (NADHXE)
   Adenosine 5'-(3-{5-[(2S)-5-carbamoyl-2-hydroxy-3,4-dihydropyridin-1-yl]-5-deoxy-?-D-ribofuranosyl} dihydrogen diphosphate) <-> (R)-NADHX  (cytosol)
   Genes: k141_20_182

3. NADH hydratase (NADHHS)
   H2O + NADH -> Adenosine 5'-(3-{5-[(2S)-5-carbamoyl-2-hydroxy-3,4-dihydropyridin-1-yl]-5-deoxy-?-D-ribofuranosyl} dihydrogen diphosphate)  (cytosol)
   Genes: k141_19_170 (can also be spontaneous)

4. NADHX dehydratase (NADHXD)
   ADP + Adenosine 5'-(3-{5-[(2S)-5-carbamoyl-2-hydroxy-3,4-dihydropyridin-1-yl]-5-deoxy-?-D-ribofuranosyl} dihydrogen diphosphate) -> AMP + H+ + NADH + Phosphate  (cytosol)
   Genes: k141_20_182

5. NADPH hydratase (NADPHHR)
   H2O + NADPH -> (R)-NADPHX  (cytosol)
   Genes: k141_19_170 (can also be spontaneous)

6. NADPHX epimerase (NADPHXE)
   (R)-NADPHX <-> (S)-NADPHX  (cytosol)
   Genes: k141_20_182

7. NADPHX dehydratase (NADPHXD)
   ADP + (S)-NADPHX -> AMP + H+ + NADPH + Phosphate  (cytosol)
   Genes: k141_20_182

8. NADPH hydratase (NADPHHS)
   H2O + NADPH -> (S)-NADPHX  (cytosol)
   Genes: k141_19_170 (can also be spontaneous)